AGORA2 Escherichia coli O157 H7 str EC536: Biotin metabolism
Organism: Escherichia coli O157 H7 str EC536
17 reactions and 9 genes.

reaction | equation | compartment | EC | gene rule | PMID
AOXSr: 8-amino-7-oxononanoate synthase | L-alanine + H+ + Pimeloyl-CoA ⇌ 8-Amino-7-oxononanoate + CO2 + CoA | cytosol | 2.3.1.47 | - | -
AMAOTr: adenosylmethionine-8-amino-7-oxononanoate transaminase | 8-Amino-7-oxononanoate + S-Adenosyl-L-methionine ⇌ S-Adenosyl-4-methylthio-2-oxobutanoate + 7,8-Diaminononanoate | cytosol | 2.6.1.62 | 702436.3.3558.peg | -
DBTS: dethiobiotin synthase | ATP + CO2 + 7,8-Diaminononanoate → ADP + Dethiobiotin + 3 H+ + phosphate | cytosol | 6.3.3.3 | 702436.3.2402.peg or 702436.3.3554.peg | -
BTS4: Biotin synthase | S-Adenosyl-L-methionine + Dethiobiotin + Sulfur → Biotin + 5-Deoxyadenosine + H+ + L-methionine | cytosol | 2.8.1.6 | 702436.3.3557.peg | -
BSORx: Biotin sulfoxide reductase | d-biotin d-sulfoxide + H+ + NADH → Biotin + H2O + NAD+ | cytosol | 1.-.-.- | EC536_RS0121970 | -
BSORy: Biotin sulfoxide reductase | d-biotin d-sulfoxide + H+ + NADPH → Biotin + H2O + NADP+ | cytosol | 1.-.-.- | EC536_RS0121970 | -
BTNCLi: biotin-carboxyl-carrier-protein:carbon-dioxide ligase (ADP-forming) | Holocarboxylase (biotin covalent bound to Lys residue of apoC) + ATP + Bicarbonate → ADP + Carboxybiotin-carboxyl-carrier protein + H+ + phosphate | cytosol | - | EC536_RS0109325 and unknown gene and EC536_RS0126095 and EC536_RS0109320 | -
MALCOAMT: Malonyl-CoA methyltransferase BioC | S-Adenosyl-L-methionine + Malonyl-CoA → S-Adenosyl-L-homocysteine + Malonyl-CoA methyl ester | cytosol | 2.1.1.197 | - | -
MALCOACD: Malonyl-CoA condensation catalyzed by FabH | H+ + Malonyl-[acyl-carrier protein] + Malonyl-CoA methyl ester → 3-ketoglutaryl-ACP methyl ester + CO2 + CoA | cytosol | - | - | -
3OAACPR1: 3-ketoacyl-ACP-reductase (FabG) | 3-ketoglutaryl-ACP methyl ester + H+ + NADPH → 3-hydroxyglutaryl-ACP methyl ester + NADP+ | cytosol | - | - | -
3HACPR1: 3-hydroxyacyl-ACP-dehydratase (FabZ) | 3-hydroxyglutaryl-ACP methyl ester → Enoylglutaryl-ACP methyl ester + H2O | cytosol | - | - | -
EACPR1: Enoyl-ACP-reductase (FabI) | Enoylglutaryl-ACP methyl ester + H+ + NADPH → Glutaryl-ACP methyl ester + NADP+ | cytosol | - | - | -
GACPCD: Glutaryl-ACP condensation catalyzed by FabB or FabF | Glutaryl-ACP methyl ester + H+ + Malonyl-[acyl-carrier protein] → 3-ketopimeloyl-ACP methyl ester + acyl carrier protein + CO2 | cytosol | - | - | -
3OAACPR2: 3-ketoacyl-ACP-reductase (FabG) | 3-ketopimeloyl-ACP methyl ester + H+ + NADPH → 3-hydroxypimeloyl-ACP methyl ester + NADP+ | cytosol | - | - | -
3HACPR2: 3-hydroxyacyl-ACP-dehydratase (FabZ) | 3-hydroxypimeloyl-ACP methyl ester → Enoylpimeloyl-ACP methyl ester + H2O | cytosol | - | - | -
EACPR2: Enoyl-ACP-reductase (FabI) | Enoylpimeloyl-ACP methyl ester + H+ + NADPH → NADP+ + Pimeloyl-ACP methyl ester | cytosol | - | - | -
PMACPME: Cleavage of ester from pimeloyl-ACP methyl ester (BioH) | H2O + Pimeloyl-ACP methyl ester → H+ + methanol + Pimeloyl-ACP | cytosol | 3.1.1.85 | 702436.3.5068_4.peg | -

Genes: 702436.3.3558.peg, EC536_RS0121970, EC536_RS0109325, EC536_RS0126095, EC536_RS0109320, 702436.3.3557.peg, 702436.3.2402.peg, 702436.3.3554.peg, 702436.3.5068_4.peg